AGORA2 Staphylococcus aureus subsp aureus VRS9: Vitamin B12 metabolism
Organism: Staphylococcus aureus subsp aureus VRS9
11 reactions and 3 genes.

- ATP + Cobinamide + H+ ⇌ Adenosyl cobinamide + triphosphate(5-) in the cytosol. Cobinamide adenyltransferase (EC 2.5.1.17), no gene assigned.
- Adenosyl cobinamide + ATP → Adenosyl cobinamide phosphate + ADP + H+ in the cytosol. Adenosyl cobinamide kinase (EC 2.7.1.156), no gene assigned.
- Adenosyl cobinamide phosphate + GTP + H+ → Adenosine-GDP-cobinamide + Diphosphate in the cytosol. Adenosyl cobinamide phosphate guanyltransferase (EC 2.7.1.156), no gene assigned.
- Adenosine-GDP-cobinamide + N1-(alpha-D-ribosyl)-5,6-dimethylbenzimidazole → Adenosylcobalamin + GMP + H+ in the cytosol. Adenosylcobalamin 5-phosphate synthase (EC 3.1.3.73), no gene assigned.
- ATP + Cob(I)alamin + H+ ⇌ Adenosylcobalamin + triphosphate(5-) in the cytosol. cob(I)alamin adenosyltransferase (EC 2.5.1.17), no gene assigned.
- 2 S-Adenosyl-L-methionine + Coproporphyrinogen III → 2 CO2 + 2 5-Deoxyadenosine + 2 L-methionine + Protoporphyrinogen IX in the cytosol. Oxygen Independent coproporphyrinogen-III oxidase (EC 1.3.99.22), no gene assigned.
- N1-(5-Phospho-alpha-D-ribosyl)-5,6-dimethylbenzimidazole + H2O → phosphate + N1-(alpha-D-ribosyl)-5,6-dimethylbenzimidazole in the cytosol. alpha-ribazole 5-phosphate phosphatase (EC 3.1.3.-), no gene assigned.
- S-Adenosyl-L-methionine + Uroporphyrinogen III ⇌ S-Adenosyl-L-homocysteine + H+ + Precorrin 1 in the cytosol. S adenosyl L methionine uroporphyrinogen III C methyltransferase, encoded by MQQ_RS17195.
- S-Adenosyl-L-methionine + Precorrin 1 ⇌ S-Adenosyl-L-homocysteine + dihydrosirohydrochlorin in the cytosol. S adenosyl L methionine precorrin 1 C methyltransferase, encoded by MQQ_RS17195.
- dihydrosirohydrochlorin + NAD+ → H+ + NADH + sirohydrochlorin in the cytosol. sirohydrochlorin dehydrogenase (NAD) (EC 1.3.1.76, 2.1.1.107), encoded by 1116222.3.2330_2.peg or 1116222.3.2557_1.peg.
- Fe2+ + sirohydrochlorin → 3 H+ + Siroheme in the cytosol. sirohydrochlorin ferrochelatase (EC 2.1.1.107, 1.3.1.76, 4.99.1.4), no gene assigned.